Pentose phosphate pathway in Staphylococcus aureus M0288
Subsystem of AGORA2 Staphylococcus aureus M0288, a genome-scale metabolic model of Staphylococcus aureus M0288, version 2.01. It holds 20 reactions and 19 genes.

- ATP + 2-deoxy-D-ribose => 2-deoxy-D-ribose 5-phosphate(2-) + ADP + H+ in the cytosol. Deoxyribokinase (EC 2.7.1.15), encoded by B960_RS16655.
- 2-deoxy-D-ribose 5-phosphate(2-) <=> Acetaldehyde + Glyceraldehyde 3-phosphate in the cytosol. 2-Deoxy-D-ribose-5-phosphate acetaldehyde-lyase (EC 4.1.2.4), encoded by B960_RS12560 or B960_RS16015.
- Glyceraldehyde 3-phosphate + Sedoheptulose 7-phosphate <=> D-Erythrose 4-phosphate + D-Fructose 6-phosphate in the cytosol. Transaldolase (EC 2.2.1.2), encoded by 1224927.3.1320_41.peg.
- Sedoheptulose 1,7-bisphosphate <=> Dihydroxyacetone phosphate + D-Erythrose 4-phosphate in the cytosol. Sedoheptulose 1,7-bisphosphate D-glyceraldehyde-3-phosphate-lyase (EC 4.1.2.13), encoded by B960_RS12500 or B960_RS14880.
- D-Erythrose 4-phosphate + D-xylulose 5-phosphate(2-) <=> D-Fructose 6-phosphate + Glyceraldehyde 3-phosphate in the cytosol. Transketolase (EC 2.2.1.1), encoded by 1224927.3.821_42.peg.
- alpha-D-Ribose 5-phosphate + D-xylulose 5-phosphate(2-) <=> Glyceraldehyde 3-phosphate + Sedoheptulose 7-phosphate in the cytosol. Transketolase (EC 2.2.1.1), encoded by 1224927.3.821_42.peg.
- ATP + Sedoheptulose 7-phosphate => ADP + H+ + Sedoheptulose 1,7-bisphosphate in the cytosol. ATPSedoheptulose 7-phosphate 1-phosphotransferase (EC 2.7.1.11), encoded by B960_RS10280.
- 2-Deoxy-D-ribose 1-phosphate <=> 2-deoxy-D-ribose 5-phosphate(2-) in the cytosol. 2-Deoxy-D-Ribose 1-Phosphate 1, 5-Phosphomutase Ec:5.4.2.7, encoded by B960_RS16020.
- D-Glucose 6-phosphate + NADP+ => 6-phospho-D-glucono-1,5-lactone + H+ + NADPH in the cytosol. glucose 6-phosphate dehydrogenase, encoded by B960_RS09250.
- 6-phospho-D-glucono-1,5-lactone + H2O => 6-Phospho-D-gluconate + H+ in the cytosol. 6-Phosphogluconolactonase (EC 3.1.1.31), encoded by 1224927.3.1469_32.peg.
- 6-Phospho-D-gluconate + NADP+ => CO2 + NADPH + D-ribulose 5-phosphate(2-) in the cytosol. Phosphogluconate Dehydrogenase (EC 1.1.1.351, 1.1.1.44), encoded by 1224927.3.1041_18.peg.
- D-ribulose 5-phosphate(2-) <=> D-xylulose 5-phosphate(2-) in the cytosol. Ribulose 5-Phosphate 3-Epimerase (EC 5.1.3.1), encoded by B960_RS07595.
- alpha-D-Ribose 5-phosphate <=> D-ribulose 5-phosphate(2-) in the cytosol. Ribose-5-Phosphate Isomerase (EC 5.3.1.6), encoded by B960_RS13560.
- ATP + D-gluconate => 6-Phospho-D-gluconate + ADP + H+ in the cytosol. gluconokinase (EC 2.7.1.12), encoded by B960_RS14380.
- alpha-D-Ribose 1-phosphate <=> alpha-D-Ribose 5-phosphate in the cytosol. Phosphopentomutase (EC 5.4.2.-, 5.4.2.2, 5.4.2.7), encoded by B960_RS16020.
- ATP + alpha-D-Ribose 5-phosphate <=> AMP + H+ + 5-Phospho-alpha-D-ribose 1-diphosphate in the cytosol. Phosphoribosylpyrophosphate Synthetase (EC 2.7.6.1), encoded by B960_RS17670.
- ATP + D-ribose => ADP + H+ + alpha-D-Ribose 5-phosphate in the cytosol. Ribokinase (EC 2.7.1.15), encoded by B960_RS16655.
- ATP + D-ribulose => ADP + H+ + D-ribulose 5-phosphate(2-) in the cytosol. D-Ribulokinase (EC 2.7.1.47), encoded by B960_RS04315.
- ATP + L-Ribulose => ADP + H+ + L-Ribulose 5-phosphate in the cytosol. L-ribulokinase (L-ribulose) (EC 2.7.1.16), encoded by B960_RS04315.
- NAD+ + xylitol <=> H+ + NADH + D-xylulose in the cytosol. Xylitol Dehydrogenase (D-Xyulose-Forming) (EC 1.1.1.9), encoded by B960_RS16575 or B960_RS16595.

Genes: B960_RS16655, B960_RS12560, B960_RS16015, B960_RS12500, B960_RS14880, B960_RS09250, 1224927.3.1041_18.peg, B960_RS14380, B960_RS10280, 1224927.3.1469_32.peg, B960_RS16020, B960_RS17670, B960_RS04315, B960_RS07595, B960_RS13560, 1224927.3.1320_41.peg, 1224927.3.821_42.peg, B960_RS16575, B960_RS16595